beta-Alanine metabolism in an organism or community that the file does not name
Subsystem of rk_E_siliculosus (natJimenez/eukaryo_methods), a genome-scale metabolic model of an organism or community that the file does not name. It holds 9 reactions and 15 genes.
The model file names no subsystems; reactions are grouped by the subsystem or pathway that their identifiers have in BiGG, VMH, KEGG or MetaCyc, so a group may be only a fragment of its pathway.

1. malonyl-CoA carboxy-lyase (acetyl-CoA-forming), EC 4.1.1.9
   Malonyl-CoA <=> CO2 + Acetyl-CoA  (system)
   Genes: CBJ32145.1
   Note: Included by getKEGGModelForOrganism (using HMMs)

2. 3-Oxopropanoate:NAD+ oxidoreductase (decarboxylating, CoA-acetylating), EC 1.2.1.18, 1.2.1.27
   NAD+ + CoA + 3-Oxopropanoate <=> NADH + CO2 + Acetyl-CoA + H+  (system)
   Genes: CBN74996.1 or CBJ26338.1
   Note: Included by getKEGGModelForOrganism (using HMMs)

3. 3-Oxopropanoate:NADP+ oxidoreductase (decarboxylating, CoA-acetylating), EC 1.2.1.18
   NADP+ + CoA + 3-Oxopropanoate <=> NADPH + CO2 + Acetyl-CoA + H+  (system)
   Genes: CBN74996.1 or CBJ26338.1
   Note: Included by getKEGGModelForOrganism (using HMMs)

4. 3-hydroxypropanoate:NAD+ oxidoreductase, EC 1.1.1.59
   NAD+ + 3-Hydroxypropanoate <=> NADH + H+ + 3-Oxopropanoate  (system)
   Genes: CBN78392.1
   Note: Included by getKEGGModelForOrganism (using HMMs)

5. primary-amine oxidase, EC 1.4.3.21, 1.4.3.22
   H2O + Oxygen + 1,3-Diaminopropane <=> Ammonia + Hydrogen peroxide + 3-Aminopropanal  (system)
   Genes: CBN75262.1 or CBN75263.1
   Note: Included by getKEGGModelForOrganism (using HMMs)

6. 3-aminopropanal:NAD+ oxidoreductase, EC 1.2.1.3, 1.2.1.5, 1.2.1.19
   H2O + NAD+ + 3-Aminopropanal <=> NADH + H+ + beta-Alanine  (system)
   Genes: CBJ33263.1 or CBJ32109.1 or CBJ26967.1
   Note: Included by getKEGGModelForOrganism (using HMMs)

7. (R)-Pantoate:beta-alanine ligase (AMP-forming), EC 6.3.2.1
   ATP + beta-Alanine + (R)-Pantoate <=> Diphosphate + AMP + Pantothenate  (system)
   Genes: CBN75117.1
   Note: Included by getKEGGModelForOrganism (using HMMs)

8. MNXR190438, EC 3.1.2.4
   CoA + 3-Hydroxypropanoate <=> H2O + 3-Hydroxypropionyl-CoA  (system)
   Genes: CBJ28888.1 or CBN73844.1
   Note: Included by getKEGGModelForOrganism (using HMMs)

9. 3-Hydroxypropionyl-CoA hydro-lyase, EC 4.2.1.17, 4.2.1.116, 4.2.1.-
   3-Hydroxypropionyl-CoA <=> H2O + Propenoyl-CoA  (system)
   Genes: CBJ30498.1 or CBJ27233.1 or CBN74616.1
   Note: Included by getKEGGModelForOrganism (using HMMs)

Genes: CBJ32145.1, CBN74996.1, CBJ26338.1, CBJ33263.1, CBJ32109.1, CBJ26967.1, CBN78392.1, CBN75117.1, CBJ30498.1, CBJ27233.1, CBN74616.1, CBN75262.1, CBN75263.1, CBJ28888.1, CBN73844.1